The Consensus Genome-Scale Metabolic Model of Yeast (SysBioChalmers/yeast-GEM): Beta-alanine metabolism
Organism: Saccharomyces cerevisiae S288C
4 reactions and 2 genes.

- 3-aminopropanal + H2O + NAD → beta-alanine + 2 H+ + NADH in the cytoplasm. aldehyde dehydrogenase (3-aminopropanal, NAD) (EC 1.2.1.3), encoded by ALD2 or ALD3. PMID 12586697.
- 2-oxoglutarate + beta-alanine ⇌ L-glutamate + 3-oxopropanoate in the cytoplasm. beta-alanine:2-oxoglutarate aminotransferase (EC 2.6.1.19, 2.6.1.55), no gene assigned. metabolites observed in metabolomics data (PR #156)
- CoA + NAD + 3-oxopropanoate → acetyl-CoA + CO2 + NADH in the cytoplasm. 3-Oxopropanoate:NAD+ oxidoreductase (decarboxylating, CoA-acetylating) (EC 1.2.1.-, 1.2.1.18, 1.2.1.27), no gene assigned. metabolites observed in metabolomics data (PR #156)
- CoA + NADP(+) + 3-oxopropanoate → acetyl-CoA + CO2 + NADPH in the cytoplasm. 3-Oxopropanoate:NADP+ oxidoreductase (decarboxylating, CoA-acetylating) (EC 1.2.1.-, 1.2.1.18), no gene assigned. metabolites observed in metabolomics data (PR #156)